Microbial metabolism in diverse environments - Rhodococcus jostii (part 3 of 4)
KEGG pathway rha01120
Organism: Rhodococcus jostii (Prokaryotes > Bacteria > Actinomycetota > Rhodococcus)
Genes are placed on KEGG's reference pathway by orthology. The organism may not use every step.

Further reactions:
- Toluate <=> cis-1,2-Dihydroxy-4-methylcyclohexa-3,5-diene-1-carboxylate. Toluate + Oxygen + NADPH + H+ <=> cis-1,2-Dihydroxy-4-methylcyclohexa-3,5-diene-1-carboxylate + NADP+ (R05291, EC 1.14.12.-). Catalysed by benzoate/toluate 1,2-dioxygenase subunit alpha: benA; benzoate/toluate 1,2-dioxygenase subunit beta: benB; benzoate/toluate 1,2-dioxygenase reductase component: benC.
- cis-1,2-Dihydroxy-4-methylcyclohexa-3,5-diene-1-carboxylate <=> 4-Methylcatechol. cis-1,2-Dihydroxy-4-methylcyclohexa-3,5-diene-1-carboxylate + NADP+ <=> 4-Methylcatechol + CO2 + NADPH + H+ (R05293, EC 1.3.1.67). Catalysed by dihydroxycyclohexadiene carboxylate dehydrogenase: benD.
- Homogentisate <=> 4-Maleylacetoacetate. Homogentisate + Oxygen <=> 4-Maleylacetoacetate (R02519, EC 1.13.11.5). Catalysed by homogentisate 1,2-dioxygenase: hmgA (RHA1_ro02311).
- Benzene-1,2,4-triol <=> 2-Maleylacetate. Benzene-1,2,4-triol + Oxygen <=> 2-Maleylacetate (R03891, EC 1.13.11.37). Catalysed by hydroxyquinol 1,2-dioxygenase: RHA1_ro02997, RHA1_ro11310.
- Benzene-1,2,4-triol <=> 3-Hydroxy-cis,cis-muconate. Benzene-1,2,4-triol + Oxygen <=> 3-Hydroxy-cis,cis-muconate (R04061, EC 1.13.11.37). Catalysed by hydroxyquinol 1,2-dioxygenase: RHA1_ro02997, RHA1_ro11310.
- 2,5-Dihydroxybenzoate <=> Maleylpyruvate. 2,5-Dihydroxybenzoate + Oxygen <=> Maleylpyruvate (R02656, EC 1.13.11.4). Catalysed by gentisate 1,2-dioxygenase: RHA1_ro01866.
- Maleylpyruvate <=> 3-Fumarylpyruvate (R03868, EC 5.2.1.4). Catalysed by maleylpyruvate isomerase: RHA1_ro01864, RHA1_ro03602.
- 3-Fumarylpyruvate <=> Fumarate + Pyruvate. 3-Fumarylpyruvate + H2O <=> Fumarate + Pyruvate (R01085, EC 3.7.1.5). Catalysed by acylpyruvate hydrolase: RHA1_ro01865.
- 3,4-Dihydroxybenzoate <=> 3-Carboxy-cis,cis-muconate. 3,4-Dihydroxybenzoate + Oxygen <=> 3-Carboxy-cis,cis-muconate (R01631, EC 1.13.11.3). Catalysed by protocatechuate 3,4-dioxygenase, alpha subunit: pcaG (RHA1_ro01336); protocatechuate 3,4-dioxygenase, beta subunit: pcaH (RHA1_ro01335).
- 4-Nitrophenol <=> 4-Nitrocatechol. 4-Nitrophenol + Oxygen + NADH + H+ <=> 4-Nitrocatechol + NAD+ + H2O (R03023, EC 1.14.13.29). Catalysed by 4-nitrophenol 2-monooxygenase: RHA1_ro03872.
- 4-Hydroxybenzoate <=> 3,4-Dihydroxybenzoate. 4-Hydroxybenzoate + Oxygen + NADPH + H+ <=> 3,4-Dihydroxybenzoate + NADP+ + H2O (R01298, EC 1.14.13.2). Catalysed by p-hydroxybenzoate 3-monooxygenase: RHA1_ro02539.
- 3-Hydroxybenzoate <=> 2,5-Dihydroxybenzoate. 3-Hydroxybenzoate + Oxygen + NADH + H+ <=> 2,5-Dihydroxybenzoate + NAD+ + H2O (R02589, EC 1.14.13.24). Catalysed by 3-hydroxybenzoate 6-monooxygenase: RHA1_ro01869.
- Benzoate <=> (1R,6S)-1,6-Dihydroxycyclohexa-2,4-diene-1-carboxylate. Benzoate + NADPH + H+ + Oxygen <=> (1R,6S)-1,6-Dihydroxycyclohexa-2,4-diene-1-carboxylate + NADP+ (R05622, EC 1.14.12.10). Catalysed by benzoate/toluate 1,2-dioxygenase subunit alpha: benA; benzoate/toluate 1,2-dioxygenase subunit beta: benB; benzoate/toluate 1,2-dioxygenase reductase component: benC.
- 2,3-Dihydroxytoluene <=> 2-Hydroxy-6-keto-2,4-heptadienoate. 2,3-Dihydroxytoluene + Oxygen <=> 2-Hydroxy-6-keto-2,4-heptadienoate (R04089, EC 1.13.11.2). Catalysed by catechol 2,3-dioxygenase: RHA1_ro08079.
- Formaldehyde <=> Formate. Formaldehyde + NAD+ + H2O <=> Formate + NADH + H+ (R00604, EC 1.2.1.46). Catalysed by glutathione-independent formaldehyde dehydrogenase: RHA1_ro03081, RHA1_ro03553.
- Formaldehyde <=> Formate. 2 Formaldehyde + H2O <=> Formate + Methanol (R00614, EC 1.2.98.1). Catalysed by formaldehyde dismutase / methanol dehydrogenase: RHA1_ro06057.
- S-(Hydroxymethyl)glutathione <=> S-Formylglutathione. S-(Hydroxymethyl)glutathione + NAD+ <=> S-Formylglutathione + NADH + H+ (R06983, EC 1.1.1.284). Catalysed by S-(hydroxymethyl)glutathione dehydrogenase / alcohol dehydrogenase: RHA1_ro01205, RHA1_ro05321.
- Methylamine <=> N-Methyl-L-glutamate. Methylamine + L-Glutamate <=> Ammonia + N-Methyl-L-glutamate (R01586, EC 2.1.1.21). Catalysed by methylamine---glutamate N-methyltransferase subunit A: RHA1_ro02819; methylamine---glutamate N-methyltransferase subunit B: RHA1_ro02818; methylamine---glutamate N-methyltransferase subunit C: RHA1_ro02817.
- 3-Hydroxybenzaldehyde <=> 3-Hydroxybenzoate. 3-Hydroxybenzaldehyde + NAD+ + H2O <=> 3-Hydroxybenzoate + NADH + H+ (R07667, EC 1.2.1.28). Catalysed by benzaldehyde dehydrogenase (NAD): mdlD, RHA1_ro02986.
- 4-Cresol <=> 4-Hydroxybenzaldehyde. 4-Cresol + 4 Oxidized azurin + H2O <=> 4-Hydroxybenzaldehyde + 4 Reduced azurin + 4 H+ (R02675, EC 1.17.9.1). Catalysed by 4-cresol dehydrogenase (hydroxylating) flavoprotein subunit: RHA1_ro03282.
- 4-Hydroxybenzaldehyde <=> 4-Hydroxybenzoate. 4-Hydroxybenzaldehyde + NAD+ + H2O <=> 4-Hydroxybenzoate + NADH + H+ (R01293, EC 1.2.1.28). Catalysed by benzaldehyde dehydrogenase (NAD): mdlD, RHA1_ro02986.
- D-Gluconic acid <=> 6-Phospho-D-gluconate. ATP + D-Gluconic acid <=> ADP + 6-Phospho-D-gluconate (R01737, EC 2.7.1.12). Catalysed by gluconokinase: RHA1_ro02362, RHA1_ro03300.
- L-Aspartate 4-semialdehyde <=> (2S,4S)-4-Hydroxy-2,3,4,5-tetrahydrodipicolinate. L-Aspartate 4-semialdehyde + Pyruvate <=> (2S,4S)-4-Hydroxy-2,3,4,5-tetrahydrodipicolinate + H2O (R10147, EC 4.3.3.7). Catalysed by 4-hydroxy-tetrahydrodipicolinate synthase: dapA1 (RHA1_ro00613), dapA2 (RHA1_ro02876), RHA1_ro02890, RHA1_ro05285, dapA3 (RHA1_ro06747), dapA4 (RHA1_ro07087), dapA5 (RHA1_ro08969).
- Ectoine <=> 5-Hydroxyectoine. Ectoine + 2-Oxoglutarate + Oxygen <=> 5-Hydroxyectoine + Succinate + CO2 (R08050, EC 1.14.11.55). Catalysed by ectoine hydroxylase: RHA1_ro04580, RHA1_ro04934.
- 2-Oxohept-3-enedioate <=> 2,4-Dihydroxyhept-2-enedioate. 2-Oxohept-3-enedioate + H2O <=> 2,4-Dihydroxyhept-2-enedioate (R04132, EC 4.2.1.-). Catalysed by 2-oxo-hept-3-ene-1,7-dioate hydratase: bphE2 (RHA1_ro10137).
- 3-Hydroxypimeloyl-CoA <=> 3-Oxopimeloyl-CoA. 3-Hydroxypimeloyl-CoA + NAD+ <=> 3-Oxopimeloyl-CoA + NADH + H+ (R05305, EC 1.1.1.35). Catalysed by 3-hydroxyacyl-CoA dehydrogenase / enoyl-CoA hydratase / 3-hydroxybutyryl-CoA epimerase: fadB1, fadB2.
- 3-Oxopimeloyl-CoA <=> Glutaryl-CoA. 3-Oxopimeloyl-CoA + CoA <=> Glutaryl-CoA + Acetyl-CoA (R05586, EC 2.3.1.16). Catalysed by acetyl-CoA acyltransferase: RHA1_ro02294, RHA1_ro03951, RHA1_ro05064, RHA1_ro05543, RHA1_ro06853, RHA1_ro10318, RHA1_ro11185.
- Dimethylamine <=> Methylamine. Dimethylamine + H2O + Electron-transferring flavoprotein <=> Methylamine + Formaldehyde + Reduced electron-transferring flavoprotein (R01588, EC 1.5.8.1). Catalysed by dimethylamine/trimethylamine dehydrogenase: RHA1_ro01789.
- Trimethylamine <=> Dimethylamine. Trimethylamine + H2O + Electron-transferring flavoprotein <=> Dimethylamine + Formaldehyde + Reduced electron-transferring flavoprotein (R02511, EC 1.5.8.2). Catalysed by dimethylamine/trimethylamine dehydrogenase: RHA1_ro01789.
- Xanthine <=> Urate. Xanthine + NAD+ + H2O <=> Urate + NADH + H+ (R02103, EC 1.17.1.4). Catalysed by xanthine dehydrogenase YagR molybdenum-binding subunit: xdhA (RHA1_ro00135); xanthine dehydrogenase YagS FAD-binding subunit: xdhB (RHA1_ro00134); xanthine dehydrogenase YagT iron-sulfur-binding subunit: xdhC (RHA1_ro00133).
- Urate <=> 5-Hydroxyisourate. Urate + Oxygen + H2O <=> 5-Hydroxyisourate + Hydrogen peroxide (R02106, EC 1.7.3.3). Catalysed by urate oxidase: RHA1_ro01568, RHA1_ro04509.
- 5-Hydroxyisourate <=> 5-Hydroxy-2-oxo-4-ureido-2,5-dihydro-1H-imidazole-5-carboxylate. 5-Hydroxyisourate + H2O <=> 5-Hydroxy-2-oxo-4-ureido-2,5-dihydro-1H-imidazole-5-carboxylate (R06601, EC 3.5.2.17). Catalysed by 5-hydroxyisourate hydrolase: RHA1_ro01567, RHA1_ro04510.
- 5-Hydroxy-2-oxo-4-ureido-2,5-dihydro-1H-imidazole-5-carboxylate <=> (S)-Allantoin. 5-Hydroxy-2-oxo-4-ureido-2,5-dihydro-1H-imidazole-5-carboxylate <=> (S)-Allantoin + CO2 (R06604, EC 4.1.1.97). Catalysed by 2-oxo-4-hydroxy-4-carboxy-5-ureidoimidazoline decarboxylase: RHA1_ro01566, RHA1_ro04511.
- (S)-Allantoin <=> Allantoate. (S)-Allantoin + H2O <=> Allantoate (R02425, EC 3.5.2.5). Catalysed by allantoinase: RHA1_ro02570; allantoinase: RHA1_ro04520.
- Allantoate <=> (S)-Ureidoglycolate + Urea. Allantoate + H2O <=> (S)-Ureidoglycolate + Urea (R02422, EC 3.5.3.4). Catalysed by allantoicase: RHA1_ro02572.
- Urea <=> HCO3- + Ammonia. Urea + 2 H2O <=> HCO3- + 2 Ammonia (R13420, EC 3.5.1.5). Catalysed by urease subunit alpha: ureC (RHA1_ro05680); urease subunit beta: ureB (RHA1_ro05679); urease subunit gamma: ureA (RHA1_ro05678).
- Ammonia <=> L-Glutamine. ATP + L-Glutamate + Ammonia <=> ADP + Orthophosphate + L-Glutamine (R00253, EC 6.3.1.2). Catalysed by glutamine synthetase: glnA1 (RHA1_ro01157), glnA2 (RHA1_ro01167), RHA1_ro01721, glnA3 (RHA1_ro02820), glnA4 (RHA1_ro05312).
- (S)-Ureidoglycine <=> (S)-Ureidoglycolate. (S)-Ureidoglycine + H2O <=> (S)-Ureidoglycolate + Ammonia (R05554, EC 3.5.3.26). Catalysed by (S)-ureidoglycine aminohydrolase: RHA1_ro00571.
- (S)-Allantoin <=> (R)(-)-Allantoin (R03925, EC 5.1.99.3). Catalysed by allantoin racemase: RHA1_ro02567, RHA1_ro04517, RHA1_ro05552.
- 1,3,7-Trimethyluric acid <=> 3,6,8-Trimethylallantoin. 1,3,7-Trimethyluric acid + Oxygen + 2 H2O <=> 3,6,8-Trimethylallantoin + CO2 + Hydrogen peroxide (R07981, EC 1.7.3.3). Catalysed by urate oxidase: RHA1_ro01568, RHA1_ro04509.
- Acrylic acid <=> Propenoyl-CoA. Acetyl-CoA + Acrylic acid <=> Acetate + Propenoyl-CoA (R05509, EC 2.8.3.12). Catalysed by glutaconate CoA-transferase, subunit A: RHA1_ro04348; glutaconate CoA-transferase, subunit B: RHA1_ro04349.
- Acrylic acid <=> Acrylamide. Acrylic acid + Ammonia <=> Acrylamide + H2O (R05551, EC 3.5.1.4). Catalysed by amidase: amdA (RHA1_ro00359), RHA1_ro01236, RHA1_ro02852, RHA1_ro03211, RHA1_ro03496, RHA1_ro04008, RHA1_ro04406, RHA1_ro04799, RHA1_ro06028, amiE (RHA1_ro10169).
- Acrylamide <=> Acrylonitrile. Acrylamide <=> Acrylonitrile + H2O (R05379, EC 4.2.1.84). Catalysed by nitrile hydratase subunit alpha: nthA (RHA1_ro00360); nitrile hydratase subunit beta: nthB (RHA1_ro00361).
- 3'-Phosphoadenylyl sulfate <=> Adenylyl sulfate. 3'-Phosphoadenylyl sulfate + H2O <=> Adenylyl sulfate + Orthophosphate (R00508, EC 3.1.3.7). Catalysed by 3'(2'), 5'-bisphosphate nucleotidase: RHA1_ro01517; bifunctional oligoribonuclease and PAP phosphatase NrnA: RHA1_ro06647.
- O-Succinyl-L-homoserine + Hydrogen sulfide <=> L-Homocysteine + Succinate (R01288, EC 2.5.1.48, 2.5.1.-). Catalysed by cystathionine gamma-synthase: metB (RHA1_ro05845); O-succinylhomoserine sulfhydrylase: RHA1_ro02237.
- Hydrogen sulfide <=> Polysulfide. n Hydrogen sulfide + n Quinone <=> Polysulfide + n Hydroquinone (R10152, EC 1.8.5.4). Catalysed by sulfide:quinone oxidoreductase: RHA1_ro08911, RHA1_ro08938.
- 3-Oxoadipate <=> 2-Maleylacetate. 3-Oxoadipate + NAD+ <=> 2-Maleylacetate + NADH + H+ (R02988, EC 1.3.1.32). Catalysed by maleylacetate reductase: RHA1_ro01858, RHA1_ro02996, RHA1_ro08510, macA (RHA1_ro11309).
- 3-Oxoadipate <=> 2-Maleylacetate. 3-Oxoadipate + NADP+ <=> 2-Maleylacetate + NADPH + H+ (R02989, EC 1.3.1.32). Catalysed by maleylacetate reductase: RHA1_ro01858, RHA1_ro02996, RHA1_ro08510, macA.
- Methanethiol <=> Dimethyl sulfide. S-Adenosyl-L-methionine + Methanethiol <=> S-Adenosyl-L-homocysteine + Dimethyl sulfide (R11546, EC 2.1.1.334). Catalysed by methanethiol S-methyltransferase: RHA1_ro01652.
- Thiosulfate <=> Sulfite. Thiosulfate + Cyanide ion <=> Sulfite + Thiocyanate (R01931, EC 2.8.1.1). Catalysed by thiosulfate/3-mercaptopyruvate sulfurtransferase: RHA1_ro00329, RHA1_ro04856, RHA1_ro05373, RHA1_ro06285.
- Parapyruvate <=> Pyruvate. Parapyruvate <=> 2 Pyruvate (R00008, EC 4.1.3.17). Catalysed by 4-hydroxy-4-methyl-2-oxoglutarate aldolase: RHA1_ro03289.
- D-Glucose 1-phosphate <=> UDP-glucose. UTP + D-Glucose 1-phosphate <=> Diphosphate + UDP-glucose (R00289, EC 2.7.7.9). Catalysed by UTP--glucose-1-phosphate uridylyltransferase: galU1 (RHA1_ro05437), galU2 (RHA1_ro05632).
- UDP-glucose <=> UDP-glucuronate. UDP-glucose + H2O + 2 NAD+ <=> UDP-glucuronate + 2 NADH + 2 H+ (R00286, EC 1.1.1.22). Catalysed by UDPglucose 6-dehydrogenase: RHA1_ro05446, RHA1_ro05455.
- 4-Carboxy-4-hydroxy-2-oxoadipate <=> Pyruvate + Oxaloacetate. 4-Carboxy-4-hydroxy-2-oxoadipate <=> Oxaloacetate + Pyruvate (R00350, EC 4.1.3.17). Catalysed by 4-hydroxy-4-methyl-2-oxoglutarate aldolase: RHA1_ro03289.
- O-Phospho-L-serine <=> L-Serine. O-Phospho-L-serine + H2O <=> L-Serine + Orthophosphate (R00582, EC 3.1.3.3). Catalysed by phosphoserine phosphatase: serB (RHA1_ro06447).
- Ethanol <=> Acetaldehyde. Ethanol + NADP+ <=> Acetaldehyde + NADPH + H+ (R00746, EC 1.1.1.2). Catalysed by alcohol dehydrogenase (NADP+): RHA1_ro02119.
- Ethanol <=> Acetaldehyde. Ethanol + NAD+ <=> Acetaldehyde + NADH + H+ (R00754, EC 1.1.1.1). Catalysed by alcohol dehydrogenase: adh1 (RHA1_ro00325), RHA1_ro00525, RHA1_ro02684, RHA1_ro06735, adh2 (RHA1_ro08965), adhB (RHA1_ro11170); S-(hydroxymethyl)glutathione dehydrogenase / alcohol dehydrogenase: RHA1_ro01205, RHA1_ro05321; alcohol dehydrogenase, propanol-preferring: RHA1_ro02150, RHA1_ro04757, RHA1_ro05393.
- D-Fructose 1-phosphate <=> Glycerone phosphate. D-Fructose 1-phosphate <=> Glycerone phosphate + D-Glyceraldehyde (R02568, EC 4.1.2.13). Catalysed by fructose-bisphosphate aldolase, class II: fba.
- alpha-D-Glucose <=> beta-D-Glucose (R01602, EC 5.1.3.3). Catalysed by aldose 1-epimerase: RHA1_ro04996.
- beta-D-Glucose <=> beta-D-Glucose 6-phosphate. ATP + beta-D-Glucose <=> ADP + beta-D-Glucose 6-phosphate (R01600, EC 2.7.1.2). Catalysed by glucokinase: RHA1_ro01116, RHA1_ro01359, RHA1_ro04278, RHA1_ro05185.
- beta-D-Glucose <=> beta-D-Glucose 6-phosphate. Polyphosphate + beta-D-Glucose <=> Polyphosphate + beta-D-Glucose 6-phosphate (R02187, EC 2.7.1.63). Catalysed by polyphosphate glucokinase: RHA1_ro06824.
- alpha-D-Glucose <=> alpha-D-Glucose 6-phosphate. ATP + alpha-D-Glucose <=> ADP + alpha-D-Glucose 6-phosphate (R01786, EC 2.7.1.2). Catalysed by glucokinase: RHA1_ro01116, RHA1_ro01359, RHA1_ro04278, RHA1_ro05185.
- alpha-D-Glucose <=> alpha-D-Glucose 6-phosphate. Polyphosphate + alpha-D-Glucose <=> Polyphosphate + alpha-D-Glucose 6-phosphate (R02189, EC 2.7.1.63). Catalysed by polyphosphate glucokinase: RHA1_ro06824.
- D-Glucose 1-phosphate <=> alpha-D-Glucose 6-phosphate (R00959, EC 5.4.2.2). Catalysed by phosphoglucomutase: RHA1_ro06413.
- Butanal <=> Butanoyl-CoA. Butanal + CoA + NAD+ <=> Butanoyl-CoA + NADH + H+ (R01172, EC 1.2.1.10). Catalysed by acetaldehyde dehydrogenase: RHA1_ro00516, RHA1_ro03866, hsaG, RHA1_ro05800, bphG3, bphG1, bphG4.
- myo-Inositol <=> 2,4,6/3,5-Pentahydroxycyclohexanone. myo-Inositol + NAD+ <=> 2,4,6/3,5-Pentahydroxycyclohexanone + NADH + H+ (R01183, EC 1.1.1.18). Catalysed by myo-inositol 2-dehydrogenase / D-chiro-inositol 1-dehydrogenase: RHA1_ro01355, RHA1_ro02992, RHA1_ro03886, RHA1_ro05267.
- 2,4,6/3,5-Pentahydroxycyclohexanone <=> 3D-3,5/4-Trihydroxycyclohexane-1,2-dione. 2,4,6/3,5-Pentahydroxycyclohexanone <=> 3D-3,5/4-Trihydroxycyclohexane-1,2-dione + H2O (R02782, EC 4.2.1.44). Catalysed by inosose dehydratase: RHA1_ro01354, RHA1_ro01363.
- 3D-3,5/4-Trihydroxycyclohexane-1,2-dione <=> 5-Deoxy-D-glucuronate. 3D-3,5/4-Trihydroxycyclohexane-1,2-dione + H2O <=> 5-Deoxy-D-glucuronate (R08603, EC 3.7.1.22). Catalysed by 3D-(3,5/4)-trihydroxycyclohexane-1,2-dione acylhydrolase (decyclizing): RHA1_ro01353.
- 5-Deoxy-D-glucuronate <=> 2-Deoxy-5-keto-D-gluconic acid (R08503, EC 5.3.1.30). Catalysed by 5-deoxy-glucuronate isomerase: RHA1_ro01352.
- 2-Deoxy-5-keto-D-gluconic acid <=> 2-Deoxy-5-keto-D-gluconic acid 6-phosphate. 2-Deoxy-5-keto-D-gluconic acid + ATP <=> 2-Deoxy-5-keto-D-gluconic acid 6-phosphate + ADP (R05661, EC 2.7.1.92). Catalysed by 5-dehydro-2-deoxygluconokinase: RHA1_ro01350.
- 4-Methoxybenzoate <=> 4-Hydroxybenzoate. 4-Methoxybenzoate + Reduced acceptor + Oxygen <=> 4-Hydroxybenzoate + Formaldehyde + Acceptor + H2O (R01306, EC 1.14.99.15). Catalysed by 4-methoxybenzoate monooxygenase (O-demethylating): RHA1_ro02948.
- Benzoyl phosphate <=> Benzoate. Benzoyl phosphate + H2O <=> Benzoate + Orthophosphate (R01421, EC 3.6.1.7). Catalysed by acylphosphatase: acyP (RHA1_ro06527).
- Cholesterol <=> Cholest-4-en-3-one. Cholesterol + Oxygen <=> Cholest-4-en-3-one + Hydrogen peroxide (R01459, EC 1.1.3.6). Catalysed by cholesterol oxidase: RHA1_ro03863, choD (RHA1_ro04305), choD (RHA1_ro06201).
- Cholest-4-en-3-one <=> Delta4-Dafachronic acid. Cholest-4-en-3-one + 6 Reduced ferredoxin + 6 H+ + 3 Oxygen <=> Delta4-Dafachronic acid + 6 Oxidized ferredoxin + 4 H2O (R11357, EC 1.14.15.29). Catalysed by cholest-4-en-3-one 26-monooxygenase: RHA1_ro04667, RHA1_ro04679.
- Delta4-Dafachronic acid <=> (25S)-3-Oxocholest-4-en-26-oyl-CoA. ATP + Delta4-Dafachronic acid + CoA <=> AMP + Diphosphate + (25S)-3-Oxocholest-4-en-26-oyl-CoA (R10770, EC 6.2.1.42). Catalysed by 3-oxocholest-4-en-26-oate---CoA ligase: RHA1_ro04675, fadD19 (RHA1_ro04689), RHA1_ro10299.
- (25S)-3-Oxocholest-4-en-26-oyl-CoA <=> 3-Oxocholest-4,24-dien-26-oyl-CoA. (25S)-3-Oxocholest-4-en-26-oyl-CoA + Acceptor <=> 3-Oxocholest-4,24-dien-26-oyl-CoA + Reduced acceptor (R13463, EC 1.3.99.-). Catalysed by 3-oxocholest-4-en-26-oyl-CoA dehydrogenase alpha subunit: fadE26 (RHA1_ro04693), RHA1_ro05825; 3-oxocholest-4-en-26-oyl-CoA dehydrogenase beta subunit: fadE27 (RHA1_ro04692), RHA1_ro05827.
- Cholest-4-en-3-one <=> (25R)-3-Oxocholest-4-en-26-oate. Cholest-4-en-3-one + 6 Reduced [2Fe-2S] ferredoxin + 3 Oxygen <=> (25R)-3-Oxocholest-4-en-26-oate + 6 Oxidized [2Fe-2S] ferredoxin + 4 H2O (R11361, EC 1.14.15.28). Catalysed by cholest-4-en-3-one 26-monooxygenase: RHA1_ro04588.
- (25R)-3-Oxocholest-4-en-26-oate <=> (25R)-3-Oxocholest-4-en-26-oyl-CoA. (25R)-3-Oxocholest-4-en-26-oate + ATP + CoA <=> (25R)-3-Oxocholest-4-en-26-oyl-CoA + AMP + Diphosphate (R13461, EC 6.2.1.42). Catalysed by 3-oxocholest-4-en-26-oate---CoA ligase: RHA1_ro04675, fadD19, RHA1_ro10299.
- Pyridoxamine <=> Pyridoxal. Pyridoxamine + H2O + Oxygen <=> Pyridoxal + Ammonia + Hydrogen peroxide (R01710, EC 1.4.3.5). Catalysed by pyridoxamine 5'-phosphate oxidase: pdxH (RHA1_ro04994), RHA1_ro05689.
- Pyridoxine <=> Pyridoxal. Pyridoxine + Oxygen <=> Pyridoxal + Hydrogen peroxide (R01711, EC 1.4.3.5). Catalysed by pyridoxamine 5'-phosphate oxidase: pdxH, RHA1_ro05689.
- L-Homoserine <=> O-Phospho-L-homoserine. ATP + L-Homoserine <=> ADP + O-Phospho-L-homoserine (R01771, EC 2.7.1.39). Catalysed by homoserine kinase: thrB (RHA1_ro01486).
- O-Phospho-L-homoserine <=> L-Threonine. O-Phospho-L-homoserine + H2O <=> L-Threonine + Orthophosphate (R01466, EC 4.2.3.1). Catalysed by threonine synthase: thrC (RHA1_ro01487).
- L-Homoserine <=> L-Aspartate 4-semialdehyde. L-Homoserine + NAD+ <=> L-Aspartate 4-semialdehyde + NADH + H+ (R01773, EC 1.1.1.3). Catalysed by homoserine dehydrogenase: thrA (RHA1_ro01488).
- L-Homoserine <=> L-Aspartate 4-semialdehyde. L-Homoserine + NADP+ <=> L-Aspartate 4-semialdehyde + NADPH + H+ (R01775, EC 1.1.1.3). Catalysed by homoserine dehydrogenase: thrA.
- L-Homoserine <=> O-Succinyl-L-homoserine. Succinyl-CoA + L-Homoserine <=> CoA + O-Succinyl-L-homoserine (R01777, EC 2.3.1.46). Catalysed by homoserine O-acetyltransferase/O-succinyltransferase: metX1 (RHA1_ro06236), RHA1_ro08186, metX2 (RHA1_ro10186).
- Androstenedione <=> Androsta-1,4-diene-3,17-dione. Androstenedione + Acceptor <=> Androsta-1,4-diene-3,17-dione + Reduced acceptor (R09884, EC 1.3.99.4). Catalysed by 3-oxosteroid 1-dehydrogenase: RHA1_ro02483, kstD (RHA1_ro04532), RHA1_ro05798, RHA1_ro05813, kstD (RHA1_ro09040).
- Androsta-1,4-diene-3,17-dione <=> 9alpha-Hydroxyandrosta-1,4-diene-3,17-dione. Androsta-1,4-diene-3,17-dione + 2 Reduced ferredoxin + 2 H+ + Oxygen <=> 9alpha-Hydroxyandrosta-1,4-diene-3,17-dione + 2 Oxidized ferredoxin + H2O (R09860, EC 1.14.15.30). Catalysed by 3-ketosteroid 9alpha-monooxygenase subunit A: RHA1_ro02490, kshA (RHA1_ro04538), RHA1_ro05811, kshA (RHA1_ro09003); 3-ketosteroid 9alpha-monooxygenase subunit B: kshB (RHA1_ro05833), RHA1_ro06056, kshB (RHA1_ro09002).
- 3-Hydroxy-9,10-secoandrosta-1,3,5(10)-triene-9,17-dione <=> 3,4-Dihydroxy-9,10-secoandrosta-1,3,5(10)-triene-9,17-dione. 3-Hydroxy-9,10-secoandrosta-1,3,5(10)-triene-9,17-dione + Reduced FMN + Oxygen <=> 3,4-Dihydroxy-9,10-secoandrosta-1,3,5(10)-triene-9,17-dione + FMN + H2O (R09819, EC 1.14.14.12). Catalysed by 3-hydroxy-9,10-secoandrosta-1,3,5(10)-triene-9,17-dione monooxygenase: RHA1_ro02489, hsaA (RHA1_ro04539), RHA1_ro05068, RHA1_ro05802, RHA1_ro05812.
- 3,4-Dihydroxy-9,10-secoandrosta-1,3,5(10)-triene-9,17-dione <=> 3-Hydroxy-5,9,17-trioxo-4,5:9,10-disecoandrosta-1(10),2-dien-4-oate. 3,4-Dihydroxy-9,10-secoandrosta-1,3,5(10)-triene-9,17-dione + Oxygen <=> 3-Hydroxy-5,9,17-trioxo-4,5:9,10-disecoandrosta-1(10),2-dien-4-oate (R04597, EC 1.13.11.25). Catalysed by 3,4-dihydroxy-9,10-secoandrosta-1,3,5(10)-triene-9,17-dione 4,5-dioxygenase: RHA1_ro02488, hsaC (RHA1_ro04541), RHA1_ro05803.
- Links 3-Hydroxy-5,9,17-trioxo-4,5:9,10-disecoandrosta-1(10),2-dien-4-oate and 3-[(3aS,4S,7aS)-7a-Methyl-1,5-dioxo-octahydro-1H-inden-4-yl]propanoate. 3-Hydroxy-5,9,17-trioxo-4,5:9,10-disecoandrosta-1(10),2-dien-4-oate + H2O <=> 3-[(3aS,4S,7aS)-7a-Methyl-1,5-dioxo-octahydro-1H-inden-4-yl]propanoate + (2Z,4Z)-2-Hydroxyhexa-2,4-dienoate (R09883, EC 3.7.1.17). Catalysed by 4,5:9,10-diseco-3-hydroxy-5,9,17-trioxoandrosta-1(10),2-diene-4-oate hydrolase: hsaD (RHA1_ro04540).
- 3-[(3aS,4S,7aS)-7a-Methyl-1,5-dioxo-octahydro-1H-inden-4-yl]propanoate <=> 3-[(3aS,4S,7aS)-7a-Methyl-1,5-dioxo-octahydro-1H-inden-4-yl]propanoyl-CoA. ATP + 3-[(3aS,4S,7aS)-7a-Methyl-1,5-dioxo-octahydro-1H-inden-4-yl]propanoate + CoA <=> AMP + Diphosphate + 3-[(3aS,4S,7aS)-7a-Methyl-1,5-dioxo-octahydro-1H-inden-4-yl]propanoyl-CoA (R10769, EC 6.2.1.41). Catalysed by HIP---CoA ligase: RHA1_ro04595.
- L-Rhamnose <=> L-Rhamnulose (R02437, EC 5.3.1.14). Catalysed by L-rhamnose isomerase / sugar isomerase: RHA1_ro04090.
- L-Rhamnulose <=> L-Rhamnulose 1-phosphate. ATP + L-Rhamnulose <=> ADP + L-Rhamnulose 1-phosphate (R03014, EC 2.7.1.5). Catalysed by rhamnulokinase: RHA1_ro04093.
- 2-Dehydro-3-deoxy-L-rhamnonate <=> 2,4-Diketo-3-deoxy-L-fuconate. 2-Dehydro-3-deoxy-L-rhamnonate + NAD+ <=> 2,4-Diketo-3-deoxy-L-fuconate + NADH + H+ (R11339, EC 1.1.1.401). Catalysed by 2-dehydro-3-deoxy-L-rhamnonate dehydrogenase (NAD+): RHA1_ro01856.
- D-Mannonate <=> D-Fructuronate. D-Mannonate + NAD+ <=> D-Fructuronate + NADH + H+ (R02454, EC 1.1.1.57). Catalysed by fructuronate reductase: RHA1_ro02788.
- (4R,7R)-4-Isopropenyl-7-methyl-2-oxo-oxepanone <=> (3R)-6-Hydroxy-3-isopropenyl-heptanoate. (4R,7R)-4-Isopropenyl-7-methyl-2-oxo-oxepanone + H2O <=> (3R)-6-Hydroxy-3-isopropenyl-heptanoate (R06390, EC 3.1.1.83). Catalysed by epsilon-lactone hydrolase: RHA1_ro06680.
- Cyclohexanone <=> epsilon-Caprolactone. Cyclohexanone + Oxygen + NADPH + H+ <=> epsilon-Caprolactone + NADP+ + H2O (R02231, EC 1.14.13.22). Catalysed by cyclohexanone monooxygenase: RHA1_ro08137.
- epsilon-Caprolactone <=> 6-Hydroxyhexanoic acid. epsilon-Caprolactone + H2O <=> 6-Hydroxyhexanoic acid (R03751, EC 3.1.1.83). Catalysed by epsilon-lactone hydrolase: RHA1_ro06680.
- 4-Hydroxyphenylacetate <=> 3,4-Dihydroxyphenylacetate. 4-Hydroxyphenylacetate + Oxygen + NADH + H+ <=> 3,4-Dihydroxyphenylacetate + NAD+ + H2O (R02698, EC 1.14.14.9). Catalysed by 4-hydroxyphenylacetate 3-monooxygenase: RHA1_ro01782, RHA1_ro02380, pheA1 (RHA1_ro02514), RHA1_ro03853, RHA1_ro03872, RHA1_ro08077; flavin reductase (NADH): hpaC (RHA1_ro02847).
- N-Succinyl-LL-2,6-diaminoheptanedioate <=> LL-2,6-Diaminoheptanedioate. N-Succinyl-LL-2,6-diaminoheptanedioate + H2O <=> Succinate + LL-2,6-Diaminoheptanedioate (R02734, EC 3.5.1.18). Catalysed by succinyl-diaminopimelate desuccinylase: RHA1_ro05964.
- LL-2,6-Diaminoheptanedioate <=> meso-2,6-Diaminoheptanedioate (R02735, EC 5.1.1.7). Catalysed by diaminopimelate epimerase: dapF (RHA1_ro06777).
- meso-2,6-Diaminoheptanedioate <=> L-Lysine. meso-2,6-Diaminoheptanedioate <=> L-Lysine + CO2 (R00451, EC 4.1.1.20). Catalysed by diaminopimelate decarboxylase: RHA1_ro01489.
- L-Fuculose 1-phosphate <=> (S)-Lactaldehyde + Glycerone phosphate. L-Fuculose 1-phosphate <=> Glycerone phosphate + (S)-Lactaldehyde (R02262, EC 4.1.2.17). Catalysed by L-fuculose-phosphate aldolase: RHA1_ro08975.
- D-Fructose <=> D-Fructose 1-phosphate. Protein N(pi)-phospho-L-histidine + D-Fructose <=> Protein histidine + D-Fructose 1-phosphate (R03232, EC 2.7.1.202). Catalysed by fructose PTS system EIIA component: RHA1_ro06782.
- 2-Hydroxycyclohexan-1-one <=> 1-Oxa-2-oxo-3-hydroxycycloheptane. NADPH + 2-Hydroxycyclohexan-1-one + H+ + Oxygen <=> NADP+ + 1-Oxa-2-oxo-3-hydroxycycloheptane + H2O (R06622, EC 1.14.13.22). Catalysed by cyclohexanone monooxygenase: RHA1_ro08137.
- 2-Carboxy-2,5-dihydro-5-oxofuran-2-acetate <=> 3-Carboxy-cis,cis-muconate (R03307, EC 5.5.1.2). Catalysed by 3-carboxy-cis,cis-muconate cycloisomerase: RHA1_ro00315, pcaB (RHA1_ro01337).
- 2-Carboxy-2,5-dihydro-5-oxofuran-2-acetate <=> 2-Oxo-2,3-dihydrofuran-5-acetate. 2-Carboxy-2,5-dihydro-5-oxofuran-2-acetate <=> 2-Oxo-2,3-dihydrofuran-5-acetate + CO2 (R03470, EC 4.1.1.44). Catalysed by 4-carboxymuconolactone decarboxylase: pcaC (RHA1_ro02550), RHA1_ro04660, RHA1_ro04912; 3-oxoadipate enol-lactonase / 4-carboxymuconolactone decarboxylase: pcaL.
- D-Allose 6-phosphate <=> D-Allulose 6-phosphate (R09030, EC 5.3.1.6). Catalysed by ribose 5-phosphate isomerase B: RHA1_ro01378.
- 3-Hydroxy-3-(4-methylpent-3-en-1-yl)glutaryl-CoA <=> 7-Methyl-3-oxo-6-octenoyl-CoA. 3-Hydroxy-3-(4-methylpent-3-en-1-yl)glutaryl-CoA <=> 7-Methyl-3-oxo-6-octenoyl-CoA + Acetate (R08090, EC 4.1.3.4). Catalysed by hydroxymethylglutaryl-CoA lyase: RHA1_ro04924, RHA1_ro05078.
- 7-Methyl-3-oxo-6-octenoyl-CoA <=> 5-Methylhex-4-enoyl-CoA + Acetyl-CoA. 7-Methyl-3-oxo-6-octenoyl-CoA + CoA <=> 5-Methylhex-4-enoyl-CoA + Acetyl-CoA (R08091, EC 2.3.1.16). Catalysed by acetyl-CoA acyltransferase: RHA1_ro02294, RHA1_ro03951, RHA1_ro05064, RHA1_ro05543, RHA1_ro06853, RHA1_ro10318, RHA1_ro11185.
- (2E)-5-Methylhexa-2,4-dienoyl-CoA <=> 3-Hydroxy-5-methylhex-4-enoyl-CoA. (2E)-5-Methylhexa-2,4-dienoyl-CoA + H2O <=> 3-Hydroxy-5-methylhex-4-enoyl-CoA (R08093, EC 4.2.1.17). Catalysed by enoyl-CoA hydratase: RHA1_ro01538, RHA1_ro04094, RHA1_ro06453, RHA1_ro07071, RHA1_ro09031; 3-hydroxyacyl-CoA dehydrogenase / enoyl-CoA hydratase / 3-hydroxybutyryl-CoA epimerase: fadB1, fadB2.
- 3-Hydroxy-5-methylhex-4-enoyl-CoA <=> 5-Methyl-3-oxo-4-hexenoyl-CoA. 3-Hydroxy-5-methylhex-4-enoyl-CoA + NAD+ <=> 5-Methyl-3-oxo-4-hexenoyl-CoA + NADH + H+ (R08094, EC 1.1.1.35). Catalysed by 3-hydroxyacyl-CoA dehydrogenase / enoyl-CoA hydratase / 3-hydroxybutyryl-CoA epimerase: fadB1, fadB2.
- 5-Methyl-3-oxo-4-hexenoyl-CoA <=> 3-Methylcrotonyl-CoA. 5-Methyl-3-oxo-4-hexenoyl-CoA + CoA <=> 3-Methylcrotonyl-CoA + Acetyl-CoA (R08095, EC 2.3.1.16). Catalysed by acetyl-CoA acyltransferase: RHA1_ro02294, RHA1_ro03951, RHA1_ro05064, RHA1_ro05543, RHA1_ro06853, RHA1_ro10318, RHA1_ro11185.
- 4-Hydroxyphenylglyoxylate <=> 4-Hydroxybenzaldehyde. 4-Hydroxyphenylglyoxylate <=> 4-Hydroxybenzaldehyde + CO2 (R02672, EC 4.1.1.7). Catalysed by benzoylformate decarboxylase: mdlC (RHA1_ro02795), RHA1_ro02985.
- 2-Chloromaleylacetate <=> 2-Maleylacetate. 2-Chloromaleylacetate + NADH <=> 2-Maleylacetate + NAD+ + Cl- (R05355, EC 1.3.1.32). Catalysed by maleylacetate reductase: RHA1_ro01858, RHA1_ro02996, RHA1_ro08510, macA.
- O-Phospho-L-serine <=> 3-Phosphonooxypyruvate. O-Phospho-L-serine + 2-Oxoglutarate <=> 3-Phosphonooxypyruvate + L-Glutamate (R04173, EC 2.6.1.52). Catalysed by phosphoserine aminotransferase: serC (RHA1_ro04992).
- 2,3,4,5-Tetrahydrodipicolinate <=> (2S,4S)-4-Hydroxy-2,3,4,5-tetrahydrodipicolinate. 2,3,4,5-Tetrahydrodipicolinate + NAD+ + H2O <=> (2S,4S)-4-Hydroxy-2,3,4,5-tetrahydrodipicolinate + NADH + H+ (R04198, EC 1.17.1.8). Catalysed by 4-hydroxy-tetrahydrodipicolinate reductase: dapB (RHA1_ro06739).
- 2,3,4,5-Tetrahydrodipicolinate <=> (2S,4S)-4-Hydroxy-2,3,4,5-tetrahydrodipicolinate. 2,3,4,5-Tetrahydrodipicolinate + NADP+ + H2O <=> (2S,4S)-4-Hydroxy-2,3,4,5-tetrahydrodipicolinate + NADPH + H+ (R04199, EC 1.17.1.8). Catalysed by 4-hydroxy-tetrahydrodipicolinate reductase: dapB.
- 3-Chloro-cis,cis-muconate <=> Protoanemonin. 3-Chloro-cis,cis-muconate <=> Protoanemonin + Hydrochloric acid + CO2 (R05390, EC 5.5.1.1). Catalysed by muconate cycloisomerase: catB.
- Protoanemonin <=> cis-Acetylacrylate. Protoanemonin + H2O <=> cis-Acetylacrylate (R05510, EC 3.1.1.45). Catalysed by carboxymethylenebutenolidase: RHA1_ro01784, RHA1_ro02271, RHA1_ro03727, RHA1_ro04129.
